Glyoxylate and dicarboxylate metabolism in Staphylococcus saprophyticus subsp. saprophyticus ATCC 15305 = NCTC 7292
Subsystem of KBase model GCF_000010125.1, a genome-scale metabolic model of Staphylococcus saprophyticus subsp. saprophyticus ATCC 15305 = NCTC 7292. It holds 10 reactions and 12 genes.
The model file names no subsystems; reactions are grouped by the subsystem or pathway that their identifiers have in BiGG, VMH, KEGG or MetaCyc, so a group may be only a fragment of its pathway.

reaction | equation | compartment | EC | gene rule | PMID
(3R)-3-Hydroxybutanoyl-CoA hydro-lyase | (R)-3-Hydroxybutanoyl-CoA ⇌ H2O + Crotonyl-CoA | cytosol | 4.2.1.55 | SSP_RS02195 | -
hydrogen-peroxide:hydrogen-peroxide oxidoreductase | 2 H2O2 → 2 H2O + O2 | cytosol | 1.11.1.21, 1.11.1.6 | SSP_RS07270 | -
10-Formyltetrahydrofolate amidohydrolase | H2O + 10-Formyltetrahydrofolate → Formate + H+ + Tetrahydrofolate | cytosol | 3.5.1.10 | purU [SSP_RS04850] | -
Formate:NAD+ oxidoreductase | NAD + Formate → NADH + CO2 | cytosol | 1.17.1.9, 1.2.1.2 | fdhF [SSP_RS02925] or SSP_RS12020 or fdhD [SSP_RS03050] | -
L-Glutamate:ferredoxin oxidoreductase (transaminating) | 2 L-Glutamate + 2 Oxidizedferredoxin ⇌ 2-Oxoglutarate + L-Glutamine + 2 H+ + 2 Reducedferredoxin | cytosol | 1.4.7.1 | SSP_RS02140 | -
2-Phosphoglycolate phosphohydrolase | H2O + 2-Phosphoglycolate → Phosphate + Glycolate | cytosol | 3.1.3.18 | SSP_RS02850 | -
Glycolate:NADP+ oxidoreductase | NADP + Glycolate ⇌ NADPH + Glyoxalate + H+ | cytosol | 1.1.1.26, 1.1.1.79 | SSP_RS09270 and SSP_RS02950 | -
Glycolate:NAD+ oxidoreductase | NAD + Glycolate ⇌ NADH + Glyoxalate + H+ | cytosol | 1.1.1.26, 1.1.1.29, 1.1.99.14 | SSP_RS09270 and SSP_RS02950 | -
aldehyde dehydrogenase (glyoxylate, NAD) | H2O + NAD + Glyoxalate ⇌ NADH + 2 H+ + Oxalate | cytosol | - | SSP_RS04320 and SSP_RS03765 | -
glycolaldehyde:NAD+ oxidoreductase | H2O + NAD + Glycolaldehyde → NADH + 2 H+ + Glycolate | cytosol | 1.2.1.21 | - | -